Nucleotide excision repair - Mycobacterium tuberculosis CCDC5079
KEGG pathway mtur03420
Organism: Mycobacterium tuberculosis CCDC5079 (Prokaryotes > Bacteria > Actinomycetota > Mycobacterium)
Genes are placed on KEGG's reference pathway by orthology. The organism may not use every step.
Class: Genetic Information Processing > Replication and repair

Nucleotide excision repair (NER) is a mechanism to recognize and repair bulky DNA damage caused by compounds, environmental carcinogens, and exposure to UV-light. In humans hereditary defects in the NER pathway are linked to at least three diseases: xeroderma pigmentosum (XP), Cockayne syndrome (CS), and trichothiodystrophy (TTD). The repair of damaged DNA involves at least 30 polypeptides within two different sub-pathways of NER known as transcription-coupled repair (TCR-NER) and global genome repair (GGR-NER). TCR refers to the expedited repair of lesions located in the actively transcribed strand of genes by RNA polymerase II (RNAP II). In GGR-NER the first step of damage recognition involves XPC-hHR23B complex together with XPE complex (in prokaryotes, uvrAB complex). The following steps of GGR-NER and TCR-NER are similar.

Genes:
* mfd (CFBS_1074): transcription-repair coupling factor [K03723; EC 5.6.2.4]
* uvrA (CFBS_1727): excinuclease ABC subunit A [K03701]
* uvrB (CFBS_1722): excinuclease ABC subunit B [K03702]
* uvrC (CFBS_1511): excinuclease ABC subunit C [K03703]
* uvrD2 (CFBS_3382): putative ATP dependent DNA helicase UvrD2 [K03657; EC 5.6.2.4]
* CFBS_3386: UvrD/Rep family helicase [K03657; EC 5.6.2.4]
* uvrD1 (CFBS_0999): ATP-dependent DNA helicase II [K03657; EC 5.6.2.4]
* polA (CFBS_1718): DNA polymerase I [K02335; EC 2.7.7.7]
* ligA (CFBS_3179): NAD-dependent DNA ligase LigA [K01972; EC 6.5.1.2]
* ercC3 (CFBS_0904): DNA helicase [K10843; EC 5.6.2.4]
